1465490.0 (lanl/friendlyNets): Pantothenate and CoA biosynthesis
Organism: Parafilimonas terrae
7 reactions and 15 genes.
The model file names no subsystems; reactions are grouped by the subsystem or pathway that their identifiers have in BiGG, VMH, KEGG or MetaCyc, so a group may be only a fragment of its pathway.

reaction | equation | compartment | EC | gene rule | PMID
rxn06023_c0: CoA:apo-[acyl-carrier-protein] pantetheinephosphotransferase | apo-ACP + CoA <-> Adenosine 3-5-bisphosphate + ACP | cytosol | 2.7.8.-, 2.7.8.7 | MBE7200613.1 or MBE7197148.1 | -
rxn12510_c0: ATP:pantothenate 4'-phosphotransferase | PAN + ATP -> 4-phosphopantothenate + ADP + H+ | cytosol | 2.7.1.33 | MBE7204651.1 | -
rxn01790_c0: (R)-Pantoate:NADP+ 2-oxidoreductase | Pantoate + NADP <-> 2-Dehydropantoate + NADPH + H+ | cytosol | 1.1.1.169 | MBE7198726.1 or MBE7201793.1 or MBE7202534.1 or MBE7197042.1 | -
rxn02128_c0: ATP:pantothenate 4'-phosphotransferase | Pantetheine + ATP -> ADP + H+ + Phosphopantetheine | cytosol | 2.7.1.33, 2.7.1.34 | MBE7204651.1 | -
rxn02175_c0: ATP:pantetheine-4'-phosphate adenylyltransferase | Phosphopantetheine + ATP -> Dephospho-CoA + PPi | cytosol | 2.7.7.3 | MBE7198780.1 or MBE7198775.1 | -
rxn02186_c0: 2,3-Dihydroxy-3-methylbutanoate:NADP+ oxidoreductase (isomerizing) | ALCTT + NADPH + H+ <-> NADP + 2,3-Dihydroxy-isovalerate | cytosol | 1.1.1.86 | MBE7201750.1 or MBE7198287.1 | -
rxn00898_c0: 2,3-Dihydroxy-3-methylbutanoate hydro-lyase | 2,3-Dihydroxy-isovalerate -> 3-Methyl-2-oxobutanoate + H2O | cytosol | 4.2.1.9 | MBE7201915.1 or MBE7199955.1 or MBE7196685.1 or MBE7199454.1 | -

Genes: MBE7201915.1, MBE7199955.1, MBE7196685.1, MBE7199454.1, MBE7198780.1, MBE7198775.1, MBE7200613.1, MBE7197148.1, MBE7204651.1, MBE7198726.1, MBE7201793.1, MBE7202534.1, MBE7197042.1, MBE7201750.1, MBE7198287.1